Porphyrin and chlorophyll metabolism in Shewanella pealeana ATCC 700345
Subsystem of KBase model GCF_000018285.1, a genome-scale metabolic model of Shewanella pealeana ATCC 700345. It holds 26 reactions and 21 genes.
The model file names no subsystems; reactions are grouped by the subsystem or pathway that their identifiers have in BiGG, VMH, KEGG or MetaCyc, so a group may be only a fragment of its pathway.

- 4 H+ + UroporphyrinogenI <-> 4 CO2 + CoproporphyrinogenI in the cytosol. Uroporphyrinogen I carboxy-lyase (EC 4.1.1.37), encoded by SPEA_RS02295.
- 2 5-Aminolevulinate -> 2 H2O + H+ + Porphobilinogen in the cytosol. 5-aminolevulinate hydro-lyase (adding 5-aminolevulinate and cyclizing; porphobilinogen-forming) (EC 4.2.1.24), encoded by SPEA_RS19955.
- H2O + 4 Porphobilinogen -> 4 NH3 + Hydroxymethylbilane in the cytosol. porphobilinogen:(4-[2-carboxyethyl]-3-[carboxymethyl]pyrrol-2-yl)methyltransferase (hydrolysing) (EC 2.5.1.61, 4.3.1.8), encoded by SPEA_RS02015.
- Hydroxymethylbilane <-> H2O + UroporphyrinogenIII in the cytosol. Hydroxymethylbilane hydro-lyase(cyclizing) (EC 4.2.1.75), encoded by SPEA_RS02010.
- 4 H+ + UroporphyrinogenIII <-> 4 CO2 + CoproporphyrinogenIII in the cytosol. Uroporphyrinogen-III carboxy-lyase (EC 4.1.1.37), encoded by SPEA_RS02295.
- 2 S-Adenosyl-L-methionine + CoproporphyrinogenIII <-> 2 CO2 + 2 L-Methionine + ProtoporphyrinogenIX + 2 5'-Deoxyadenosine in the cytosol. coproporphyrinogen-III:S-adenosyl-L-methionine oxidoreductase(decarboxylating) (EC 1.3.98.3, 1.3.99.22), encoded by SPEA_RS00525.
- O2 + 2 H+ + CoproporphyrinogenIII <-> 2 H2O + 2 CO2 + ProtoporphyrinogenIX in the cytosol. Coproporphyrinogen:oxygen oxidoreductase(decarboxylating) (EC 1.3.3.3), encoded by SPEA_RS00205.
- 5-Aminolevulinate <-> L-Glutamate1-semialdehyde in the cytosol. (S)-4-Amino-5-oxopentanoate 4,5-aminomutase (EC 5.4.3.8), encoded by SPEA_RS05090.
- NADPH + H+ + L-Glutamyl-tRNA-Glu <-> NADP + L-Glutamate1-semialdehyde + tRNA-Glu in the cytosol. L-glutamate-semialdehyde: NADP+ oxidoreductase(L-glutamyl-tRNA(Glu)-forming) (EC 1.2.1.70), encoded by SPEA_RS16455.
- ATP + L-Glutamate + tRNA-Glu -> PPi + AMP + H+ + L-Glutamyl-tRNA-Glu in the cytosol. L-Glutamate:tRNA(Glu) ligase (AMP-forming) (EC 6.1.1.17, 6.1.1.24), encoded by SPEA_RS07650.
- FMNH2 + 2 Cob(II)yrinate diamide <-> FMN + 3 H+ + 2 Cob(I)yrinate diamide in the cytosol. cob(II)yrinic acid-a,c-diamide:FMN oxidoreductase (EC 1.16.8.1), encoded by SPEA_RS03615.
- ATP + H+ + Cob(I)yrinate diamide <-> Triphosphate + Adenosyl cobyrinate diamide in the cytosol. ATP:cob(I)yrinic acid-a,c-diamide Cobeta-adenosyltransferase (EC 2.5.1.17), encoded by SPEA_RS17795.
- ATP + H+ + Cobinamide <-> Triphosphate + Adenosyl cobinamide in the cytosol. ATP:cobinamide Cobeta-adenosyltransferase (EC 2.5.1.17), encoded by SPEA_RS17795.
- ATP + Adenosyl cobinamide <-> ADP + H+ + Adenosyl cobinamide phosphate in the cytosol. Adenosyl cobinamide kinase (EC 2.7.1.156), encoded by SPEA_RS17805.
- ATP + (R)-1-Aminopropan-2-yl phosphate + Adenosylcobyric acid <-> ADP + Phosphate + H+ + Adenosyl cobinamide phosphate in the cytosol. adenosylcobyric acid:(R)-1-aminopropan-2-yl phosphate ligase (EC 6.3.1.10), encoded by SPEA_RS05225.
- GTP + Adenosyl cobinamide phosphate <-> PPi + H+ + Adenosylcobinamide-GDP in the cytosol. Adenosyl cobinamide phosphate guanyltransferase (EC 2.7.7.62), encoded by SPEA_RS17805.
- alpha-Ribazole + Adenosylcobinamide-GDP <-> H+ + GMP + Calomide in the cytosol. Adenosylcobalamin 5'-phosphate synthase (EC 2.7.8.26), encoded by SPEA_RS17810.
- GTP + Adenosyl cobinamide <-> GDP + H+ + Adenosyl cobinamide phosphate in the cytosol. rxn04413 (EC 2.7.1.156), encoded by SPEA_RS17805.
- ATP + 1-Aminopropan-2-ol + Adenosylcobyric acid <-> ADP + Phosphate + H+ + Adenosyl cobinamide in the cytosol. adenosylcobyric acid:(R)-1-aminopropan-2-ol ligase (ADP-forming) (EC 6.3.1.10), encoded by SPEA_RS05225.
- 4 H2O + 4 ATP + 4 L-Glutamine + Adenosyl cobyrinate diamide <-> 4 ADP + 4 Phosphate + 4 L-Glutamate + 4 H+ + Adenosylcobyric acid in the cytosol. adenosylcobyric acid synthase (glutamine-hydrolysing) (EC 6.3.5.10), encoded by SPEA_RS17800.
- Nicotinate ribonucleotide + Dimethylbenzimidazole <-> H+ + Niacin + alpha-Ribazole 5'-phosphate in the cytosol. Nicotinate-nucleotide:dimethylbenzimidazole phospho-D-ribosyltransferase (EC 2.4.2.21), encoded by SPEA_RS17815.
- H2O + alpha-Ribazole 5'-phosphate -> Phosphate + alpha-Ribazole in the cytosol. alpha-ribazole 5-phosphate phosphatase (EC 3.1.3.73), encoded by SPEA_RS17830.
- 2 H+ + Siroheme <-> Sirohydrochlorin + Fe2+ in the cytosol. S-Adenosyl-L-methionine:uroporphyrin-III C-methyltransferase (EC 4.99.1.4), encoded by SPEA_RS07825.
- Protoporphyrin + Fe2+ <-> Heme + 2 H+ in the cytosol. protoheme ferro-lyase (protoporphyrin-forming) (EC 4.99.1.1), encoded by SPEA_RS05910 and SPEA_RS08080.
- H2O + Heme + Farnesyldiphosphate <-> PPi + H+ + hemeO in the cytosol. protoheme IX farnesyltransferase (EC 2.5.1.-), encoded by SPEA_RS21030.
- NAD + Precorrin 2 -> NADH + 2 H+ + Sirohydrochlorin in the cytosol. S-Adenosyl-L-methionine:uroporphyrin-III C-methyltransferase (EC 1.3.1.76), no gene assigned.

Genes: SPEA_RS02295, SPEA_RS05225, SPEA_RS02015, SPEA_RS02010, SPEA_RS17795, SPEA_RS07650, SPEA_RS19955, SPEA_RS17805, SPEA_RS05090, SPEA_RS17800, SPEA_RS00525, SPEA_RS21030, SPEA_RS03615, SPEA_RS17830, SPEA_RS00205, SPEA_RS17810, SPEA_RS17815, SPEA_RS07825, SPEA_RS16455, SPEA_RS05910, SPEA_RS08080